Organism: Mus musculus
Category: Metabolic

Description:
A triglyceride (TG, triacylglycerol, TAG, or triacylglyceride) is an ester derived from glycerol and three fatty acids. Triglycerides are the main constituents of body fat in humans and other animals, as well as vegetable fat. They are also present in the blood to enable the bidirectional transference of adipose fat and blood glucose from the liver, and are a major component of human skin oils (Wikipedia). De novo biosynthesis of triglycerides is also known as the phosphatidic acid pathway, and it is mainly associated with the liver and adipose tissue. All membrane-localized enzymes are coloured dark green in the image. First, dihydroxyacetone phosphate (or glycerone phosphate) from glycolysis is used by the cytosolic enzyme glycerol-3-phosphate dehydrogenase [NAD(+)] to synthesize sn-glycerol 3-phosphate. Second, the mitochondrial outer membrane enzyme glycerol-3-phosphate acyltransferase esterifies an acyl-group to the sn-1 position of sn-glycerol 3-phosphate to form 1-acyl-sn-glycerol 3-phosphate (lysophosphatidic acid or LPA). The next three steps are localized to the endoplasmic reticulum membrane. The enzyme 1-acyl-sn-glycerol-3-phosphate acyltransferase converts LPA into phosphatidic acid (1,2-diacyl-sn-glycerol 3-phosphate) by esterifying an acyl-group to the sn-2 position of the glycerol backbone. Next, magnesium-dependent phosphatidate phosphatase catalyzes the conversion of phosphatidic acid into diacylglycerol. Last, the enzyme diacylglycerol O-acyltransferase synthesizes triacylglycerol from diacylglycerol and a fatty acyl-CoA.

Steps:
1. NADH + Dihydroxyacetone phosphate + Hydrogen Ion => NAD + Glycerol 3-phosphate; enzyme: Glycerol-3-phosphate dehydrogenase [NAD(+)], cytoplasmic (Gpd1)
2. Anteisopentacosanoyl-CoA + Glycerol 3-phosphate => Coenzyme A + LPA(a-25:0/0:0); enzyme: Glycerol-3-phosphate acyltransferase 1, mitochondrial (Gpam)
3. Transport: LPA(a-25:0/0:0) [Mitochondrial Outer Membrane] => LPA(a-25:0/0:0) [Endoplasmic Reticulum Membrane]
4. LPA(a-25:0/0:0) + Anteisopentacosanoyl-CoA => Coenzyme A + PA(a-25:0/a-25:0); enzyme: 1-acyl-sn-glycerol-3-phosphate acyltransferase beta (Agpat2)
5. Water + PA(a-25:0/a-25:0) => DG(a-25:0/a-25:0/0:0) + Phosphate; enzyme: Phosphatidate phosphatase LPIN1 (Lpin1)
6. DG(a-25:0/a-25:0/0:0) + Anteisoheptadecanoyl-CoA => Coenzyme A + TG(a-25:0/a-25:0/a-17:0); enzyme: Diacylglycerol O-acyltransferase 1 (Dgat1)

Linked pathways:
Glycolysis via Dihydroxyacetone phosphate

Proteins:
Diacylglycerol O-acyltransferase 1 (Dgat1, Q9Z2A7); Glycerol-3-phosphate acyltransferase 1, mitochondrial (Gpam, Q61586); Phosphatidate phosphatase LPIN1 (Lpin1, Q91ZP3); 1-acyl-sn-glycerol-3-phosphate acyltransferase beta (Agpat2, Q8K3K7); Glycerol-3-phosphate dehydrogenase [NAD(+)], cytoplasmic (Gpd1, P13707)

Metabolites:
Anteisoheptadecanoyl-CoA; Anteisopentacosanoyl-CoA; Coenzyme A; DG(a-25:0/a-25:0/0:0); Dihydroxyacetone phosphate; Glycerol 3-phosphate; Hydrogen Ion; LPA(a-25:0/0:0); NAD; NADH; PA(a-25:0/a-25:0); Phosphate; TG(a-25:0/a-25:0/a-17:0); Water

Pathway: De Novo Triacylglycerol Biosynthesis TG(a-25:0/a-25:0/a-17:0) (SMP0103540, PW104580)